One subsystem of blankName (saracardoso/Metabolic_Models), a genome-scale metabolic model of Homo sapiens: 120 reactions and 134 genes.

1. MAR00738, EC 2.3.1.50
   H+ + palmitoyl-CoA + serine => 3-dehydrosphinganine + CO2 + CoA  (cytosol)
   Genes: SPTLC1 and SPTLC2 and SPTLC3
   Evidence: PMID 17023427, 9363775, 17331073, 11242114, 10722674, 12704216, 1317856

2. MAR00741, EC 1.1.1.102
   3-dehydrosphinganine + H+ + NADPH => NADP+ + sphinganine  (cytosol)
   Genes: KDSR
   Evidence: PMID 15328338, 1317856

3. MAR00744, EC 2.7.1.91
   ATP + sphinganine => ADP + H+ + sphinganine-1-phosphate  (cytosol)
   Genes: SPHK2 or DBP or SPHK1
   Evidence: PMID 10947957, 10751414, 10802064, 11410609, 2061324

4. MAR00746, EC 3.1.3.4
   H2O + sphinganine-1-phosphate => Pi + sphinganine  (cytosol)
   Genes: PLPP1 or LPIN2 or LPIN3 or LPIN1 or PLPP2 or PLPP3
   Evidence: PMID 12411432, 12815058, 7575445 Closed in the default model.

5. MAR00750, EC 2.3.1.24
   sphinganine + acyl-CoA pool => CoA + dihydroceramide pool + H+  (cytosol)
   Genes: CERS4 or CERS5 or CERS2 or CERS3 or CERS6 or CERS1
   Evidence: PMID 16793762, 16100120, 18165233, 1317856, 9655376 Closed in the default model.

6. MAR00753, EC 3.5.1.23
   dihydroceramide pool + H2O <=> sphinganine + fatty acid pool  (cytosol)
   Genes: ACER3 or ASAH1 or ACER1 or ACER2 or ASAH2
   Evidence: PMID 12133002, 4475632, 5810070

7. MAR00754, EC 1.14.-.-
   dihydroceramide pool + H+ + NADPH + O2 => ceramide pool + 2 H2O + NADP+  (cytosol)
   Genes: DEGS1 or DEGS2
   Evidence: PMID 11937514, 9188692, 16137923, 9312549, 9677340, 8449895, 10880336, 10722759, 11937514, 8449895, 11937514, 10722759, 11937514, 8449895, 10880336, 10722759, 10880336 Closed in the default model.

8. MAR00736, EC 2.7.8.27
   ceramide pool + PC-LD pool => 1,2-diacylglycerol-LD-PC pool + SM pool  (cytosol)
   Genes: SGMS2 or SGMS1
   Evidence: PMID 17449912, 14685263, 19233134, 4339164, 4817756, 17982138

9. MAR00795, EC 3.1.4.12
   H2O + SM pool => ceramide pool + H+ + phosphocholine  (cytosol)
   Genes: SMPD3 or SMPD2 or SMPD4 or SMPD1 or ENPP7
   Evidence: PMID 10823942, 12885774, 37279 Closed in the default model.

10. MAR00758, EC 2.3.1.24
   ceramide pool + CoA + H+ => sphingosine + acyl-CoA pool  (cytosol)
   Genes: CERS4 or CERS5 or CERS2 or CERS3 or CERS6 or CERS1
   Evidence: PMID 17713573, 1317856, 9655376

11. MAR00773, EC 2.7.1.91
   ATP + sphingosine => ADP + H+ + sphingosine-1-phosphate  (cytosol)
   Genes: SPHK2 or DBP or SPHK1
   Evidence: PMID 10947957, 10751414, 10802064, 11410609, 2061324

12. MAR00775, EC 3.1.3.4
   H2O + sphingosine-1-phosphate => Pi + sphingosine  (cytosol)
   Genes: PLPP1 or LPIN2 or LPIN3 or LPIN1 or PLPP2 or PLPP3
   Evidence: PMID 9705349 Closed in the default model.

13. MAR00779, EC 4.1.2.27
   sphingosine-1-phosphate => ethanolamine-phosphate + hexadecenal  (cytosol)
   Genes: SGPL1
   Evidence: PMID 18558101, 11018465, 2061324, 5432798 Closed in the default model.

14. MAR00748, EC 4.1.2.27
   ethanolamine-phosphate + hexadecanal => sphinganine-1-phosphate  (cytosol)
   Genes: SGPL1
   Evidence: PMID 8558101, 11018465, 2061324, 5432798 Closed in the default model.

15. MAR00781, EC 1.3.1.27
   H+ + hexadecenal + NADPH => hexadecanal + NADP+  (cytosol) Closed in the default model.

16. MAR00760, EC 2.7.1.138
   ATP + ceramide pool => ADP + ceramide-1P pool + H+  (cytosol)
   Genes: CERK
   Evidence: PMID 11956206 Closed in the default model.

17. MAR00767, EC 3.1.3.4
   ceramide-1P pool + H2O => ceramide pool + Pi  (cytosol)
   Genes: PLPP1 or LPIN2 or PLPPR2 or PLPPR4 or PLPPR3 or LPIN3 or LPIN1 or PLPP2 or PLPP5 or PLPP3 or PLPP4
   Evidence: PMID 8403799 Closed in the default model.

18. MAR00761, EC 2.4.1.80
   ceramide pool + UDP-glucose => glucosylceramide pool + H+ + UDP  (cytosol)
   Genes: UGCG
   Evidence: PMID 10856719

19. MAR00762, EC 3.2.1.45
   glucosylceramide pool + H2O => ceramide pool + glucose  (cytosol)
   Genes: GBA2 or GBA1 or GBA3
   Evidence: PMID 12133002, 4475632, 5810070

20. Ceramide Diffusion
   ceramide pool [extracellular] <=> ceramide pool [cytosol]

21. MAR08245
   H2O + SM pool => sphingosylphosphorylcholine + fatty acid pool  (cytosol) Closed in the default model.

22. MAR08246, EC 3.1.4.12
   H2O + sphingosylphosphorylcholine => H+ + phosphocholine + sphingosine  (cytosol)
   Genes: SMPD3 or SMPD2 or SMPD4 or SMPD1 or ENPP7 Closed in the default model.

23. MAR08219
   dihydroceramide pool + NADP+ => ceramide pool + H+ + NADPH  (cytosol)
   Genes: DEGS1 or DEGS2

24. MAR08220
   dihydroceramide pool + FAD => ceramide pool + FADH2  (cytosol)
   Genes: DEGS1 or DEGS2 Closed in the default model.

25. RE2675C
   dihydroceramide pool + H+ + NADH + O2 => ceramide pool + 2 H2O + NAD+  (cytosol)
   Evidence: PMID 10722759, 10880336, 11937514, 8449895 Closed in the default model.

26. MAR00763, EC 2.7.8.3
   CDP-choline + ceramide pool => CMP + H+ + SM pool  (endoplasmic reticulum)
   Evidence: PMID 10856719, 13610834 Closed in the default model.

27. MAR00783, EC 3.1.3.4
   H2O + sphingosine-1-phosphate => Pi + sphingosine  (extracellular)
   Genes: PLPP1 or PLPP2 or PLPP3
   Evidence: PMID 9705349 Closed in the default model.

28. MAR08147, EC 2.4.1.-
   glucosylceramide pool + UDP-galactose => H+ + LacCer pool + UDP  (Golgi apparatus)
   Genes: B3GNT3 Closed in the default model.

29. MAR08148, EC 2.4.1.228
   LacCer pool + UDP-galactose => globotriaosylceramide + H+ + UDP  (Golgi apparatus)
   Genes: A4GALT Closed in the default model.

30. MAR08149, EC 2.4.1.79
   globotriaosylceramide + UDP-N-acetyl-D-galactosamine => globoside + H+ + UDP  (Golgi apparatus)
   Genes: B3GALNT1 Closed in the default model.

31. MAR08150, EC 2.4.1.-
   globoside + UDP-galactose => galactosylgloboside + H+ + UDP  (Golgi apparatus)
   Genes: B3GALT5 Closed in the default model.

32. MAR08151, EC 2.4.1.-
   galactosylgloboside + UDP-N-acetylglucosamine => glcnac-gal-globoside + H+ + UDP  (Golgi apparatus)
   Genes: B3GNT3 Closed in the default model.

33. MAR08152, EC 2.4.1.-
   glcnac-gal-globoside + UDP-galactose => gal-glcnac-gal-globoside + H+ + UDP  (Golgi apparatus)
   Genes: B3GNT3 Closed in the default model.

34. MAR08155, EC 2.4.99.4
   CMP-N-acetylneuraminate + galactosylgloboside => CMP + H+ + sialyl-galactosylgloboside  (Golgi apparatus)
   Genes: ST3GAL1 or ST3GAL4 or ST3GAL2 Closed in the default model.

35. MAR08156, EC 2.4.99.-
   CMP-N-acetylneuraminate + sialyl-galactosylgloboside => CMP + H+ + sialyl(1,3)-sialyl(2,6)-galactosylgloboside  (Golgi apparatus)
   Genes: ST6GALNAC2 Closed in the default model.

36. MAR08159, EC 2.4.99.-
   CMP-N-acetylneuraminate + sialyl-galactosylgloboside => CMP + H+ + sialyl(2,3)-sialyl(2,6)-galactosylgloboside  (Golgi apparatus)
   Genes: ST6GALNAC2 Closed in the default model.

37. MAR08162, EC 2.4.99.8
   CMP-N-acetylneuraminate + sialyl-galactosylgloboside => CMP + disialylgalactosylgloboside + H+  (Golgi apparatus)
   Genes: ST8SIA1 Closed in the default model.

38. MAR08221, EC 2.4.1.69
   galactosylgloboside + GDP-L-fucose => fucosyl-galactosylgloboside + GDP + H+  (Golgi apparatus)
   Genes: FUT1 or FUT2 Closed in the default model.

39. MAR08194, EC 2.4.1.-
   globoside + N-acetylgalactosamine => beta-GalNAc-globoside + H2O  (Golgi apparatus)
   Genes: B3GNT3 Closed in the default model.

40. MAR08198, EC 2.4.1.88
   globoside + UDP-N-acetyl-D-galactosamine => alpha-GalNAc-globoside + H+ + UDP  (Golgi apparatus)
   Genes: GBGT1 Closed in the default model.

41. MAR08249, EC 2.4.1.-
   globotriaosylceramide + UDP-galactose => galthcrm heparan sulfate + H+ + UDP  (Golgi apparatus)
   Genes: B3GNT3 Closed in the default model.

42. MAR08250, EC 2.4.1.-
   galthcrm heparan sulfate + UDP-galactose => galgalthcrm heparan sulfate + H+ + UDP  (Golgi apparatus)
   Genes: B3GNT3 Closed in the default model.

43. MAR08251, EC 2.4.1.-
   galgalthcrm heparan sulfate + UDP-galactose => galgalgalthcrm heparan sulfate + H+ + UDP  (Golgi apparatus)
   Genes: B3GNT3 Closed in the default model.

44. MAR08165, EC 2.4.1.92
   LacCer pool + UDP-N-acetyl-D-galactosamine => GA2 + H+ + UDP  (Golgi apparatus)
   Genes: B4GALNT1 Closed in the default model.

45. MAR08166, EC 2.4.1.62
   GA2 + UDP-galactose => GA1 + H+ + UDP  (Golgi apparatus)
   Genes: B3GALT4 Closed in the default model.

46. MAR08167, EC 2.4.99.4
   CMP-N-acetylneuraminate + GA1 => CMP + GM1b + H+  (Golgi apparatus)
   Genes: ST3GAL1 or ST3GAL4 or ST3GAL2 Closed in the default model.

47. MAR08168, EC 2.4.99.-, 2.4.99.7
   CMP-N-acetylneuraminate + GM1b => CMP + GD1alpha + H+  (Golgi apparatus)
   Genes: ST6GALNAC5 or ST6GALNAC4 or ST6GALNAC6 or ST6GALNAC3 Closed in the default model.

48. MAR08169, EC 2.4.99.-
   CMP-N-acetylneuraminate + GD1alpha => CMP + GT1aalpha + H+  (Golgi apparatus)
   Genes: ST6GALNAC2 Closed in the default model.

49. MAR08170, EC 2.4.99.-
   CMP-N-acetylneuraminate + GT1aalpha => CMP + GQ1balpha + H+  (Golgi apparatus)
   Genes: ST6GALNAC2 Closed in the default model.

50. MAR08171, EC 2.4.99.-
   CMP-N-acetylneuraminate + GM1b => CMP + GD1c + H+  (Golgi apparatus)
   Genes: ST8SIA5
   Evidence: PMID 9199191 Closed in the default model.

51. MAR08172, EC 2.4.99.-
   CMP-N-acetylneuraminate + GA2 => CMP + GM2alpha + H+  (Golgi apparatus)
   Genes: ST6GALNAC2

52. MAR08173, EC 2.4.1.-
   GM2alpha + UDP-galactose => GM1alpha + H+ + UDP  (Golgi apparatus)
   Genes: B3GNT3

53. MAR08174, EC 2.4.99.-
   CMP-N-acetylneuraminate + GM1alpha => CMP + GD1beta + H+  (Golgi apparatus)
   Genes: ST6GALNAC2

54. MAR08184, EC 2.4.99.9
   CMP-N-acetylneuraminate + LacCer pool => CMP + GM3 + H+  (Golgi apparatus)
   Genes: ST3GAL5 Closed in the default model.

55. MAR08179
   CMP-N-acetylneuraminate + GM3 => CMP + GD3 + H+  (Golgi apparatus)
   Genes: ST8SIA1 Closed in the default model.

56. MAR08180, EC 2.4.99.-
   CMP-N-acetylneuraminate + GD3 => CMP + GT3 + H+  (Golgi apparatus)
   Genes: ST8SIA5
   Evidence: PMID 9199191 Closed in the default model.

57. MAR08192, EC 2.4.1.92
   GT3 + UDP-N-acetyl-D-galactosamine => GT2 + H+ + UDP  (Golgi apparatus)
   Genes: B4GALNT1 Closed in the default model.

58. MAR08187, EC 2.4.1.62
   GT2 + UDP-galactose => GT1c + H+ + UDP  (Golgi apparatus)
   Genes: B3GALT4 Closed in the default model.

59. MAR08176, EC 2.4.99.-
   CMP-N-acetylneuraminate + GT1c => CMP + GQ1c + H+  (Golgi apparatus)
   Genes: ST6GALNAC2 Closed in the default model.

60. MAR08177, EC 2.4.99.-
   CMP-N-acetylneuraminate + GQ1c => CMP + GP1c + H+  (Golgi apparatus)
   Genes: ST8SIA5
   Evidence: PMID 1606358 Closed in the default model.

61. MAR08183, EC 2.4.99.-
   CMP-N-acetylneuraminate + GQ1c => CMP + GP1calpha + H+  (Golgi apparatus)
   Genes: ST8SIA5 Closed in the default model.

62. MAR08228
   acetyl-CoA + GT3 => 9-O-acetylated-GT3 + CoA  (Golgi apparatus)
   Genes: SLC33A1 Closed in the default model.

63. MAR08191, EC 2.4.1.92
   GD3 + UDP-N-acetyl-D-galactosamine => GD2 + H+ + UDP  (Golgi apparatus)
   Genes: B4GALNT1 Closed in the default model.

64. MAR08186, EC 2.4.1.62
   GD2 + UDP-galactose => GD1b + H+ + UDP  (Golgi apparatus)
   Genes: B3GALT4 Closed in the default model.

65. MAR08189, EC 2.4.99.4
   CMP-N-acetylneuraminate + GD1b => CMP + GT1b + H+  (Golgi apparatus)
   Genes: ST3GAL1 or ST3GAL4 or ST3GAL2 Closed in the default model.

66. MAR08178, EC 2.4.99.-
   CMP-N-acetylneuraminate + GT1b => CMP + GQ1balpha + H+  (Golgi apparatus)
   Genes: ST6GALNAC6 Closed in the default model.

67. MAR08181, EC 2.4.99.-
   CMP-N-acetylneuraminate + GT1b => CMP + GQ1b + H+  (Golgi apparatus)
   Genes: ST8SIA5
   Evidence: PMID 9199191 Closed in the default model.

68. MAR08226
   acetyl-CoA + GD3 => 9-O-acetylated-GD3 + CoA  (Golgi apparatus)
   Genes: SLC33A1 Closed in the default model.

69. MAR08190, EC 2.4.1.92
   GM3 + UDP-N-acetyl-D-galactosamine => GM2 + H+ + UDP  (Golgi apparatus)
   Genes: B4GALNT1 Closed in the default model.

70. MAR08185, EC 2.4.1.62
   GM2 + UDP-galactose => GM1 + H+ + UDP  (Golgi apparatus)
   Genes: B3GALT4 Closed in the default model.

71. MAR08188, EC 2.4.99.4
   CMP-N-acetylneuraminate + GM1 => CMP + GD1a + H+  (Golgi apparatus)
   Genes: ST3GAL1 or ST3GAL4 or ST3GAL2 Closed in the default model.

72. MAR08175, EC 2.4.99.-
   CMP-N-acetylneuraminate + GD1a => CMP + GT1aalpha + H+  (Golgi apparatus)
   Genes: ST6GALNAC6 Closed in the default model.

73. MAR08182, EC 2.4.99.-
   CMP-N-acetylneuraminate + GD1a => CMP + GT1a + H+  (Golgi apparatus)
   Genes: ST8SIA5
   Evidence: PMID 9199191 Closed in the default model.

74. MAR08197
   beta-GalNAc-globoside + H+ + UDP => globoside + UDP-N-acetyl-D-galactosamine  (lysosome) Closed in the default model.

75. MAR08201, EC 3.2.1.49
   alpha-GalNAc-globoside + H+ + UDP => globoside + UDP-N-acetyl-D-galactosamine  (lysosome)
   Genes: NAGA Closed in the default model.

76. MAR00786, EC 3.2.1.23
   H2O + LacCer pool => galactose + glucosylceramide pool  (lysosome)
   Genes: LCT and GLB1L and GLB1 and TMPPE Closed in the default model.

77. MAR08206, EC 2.8.2.11
   D-galactosyl-N-acylsphingosine + PAPS => H+ + PAP + sulfatide galactocerebroside  (Golgi apparatus)
   Genes: GAL3ST1 Closed in the default model.

78. MAR08209
   H2O + sulfatide galactocerebroside => D-galactosyl-N-acylsphingosine + H+ + sulfate  (lysosome)
   Genes: ARSA Closed in the default model.

79. MAR08210, EC 3.2.1.46
   D-galactosyl-N-acylsphingosine + H2O => ceramide pool + galactose  (lysosome)
   Genes: GALC Closed in the default model.

80. MAR08211
   ceramide pool + H2O => sphingosine + fatty acid pool  (lysosome)
   Genes: ASAH1 Closed in the default model.

81. MAR08212, EC 2.8.2.11
   digalactosylceramide + PAPS => digalactosylceramidesulfate + H+ + PAP  (Golgi apparatus)
   Genes: GAL3ST1 Closed in the default model.

82. MAR08217, EC 3.2.1.22
   digalactosylceramide + H2O => D-galactosyl-N-acylsphingosine + galactose  (lysosome)
   Genes: GLA Closed in the default model.

83. MAR08224
   acetyl-CoA + GD3 => 9-O-acetylated-GD3 + CoA  (cytosol)
   Genes: SLC33A1

84. MAR08227
   acetyl-CoA + GT3 => 9-O-acetylated-GT3 + CoA  (cytosol)
   Genes: SLC33A1 Closed in the default model.

85. MAR08233, EC 3.1.3.-
   H2O + sphinganine-1-phosphate => Pi + sphinganine  (endoplasmic reticulum)
   Genes: SGPP1 Closed in the default model.

86. MAR08235, EC 3.1.3.-
   H2O + sphingosine-1-phosphate => Pi + sphingosine  (endoplasmic reticulum)
   Genes: SGPP1 Closed in the default model.

87. MAR08238, EC 4.1.2.27
   H2O + sphingosine-1-phosphate => ethanolamine-phosphate + H+ + palmitate  (endoplasmic reticulum)
   Genes: SGPL1 Closed in the default model.

88. MAR08248, EC 2.4.1.80
   ceramide pool + UDP-glucose => glucosylceramide pool + H+ + UDP  (endoplasmic reticulum)
   Genes: UGCG

89. MAR00765, EC 2.4.1.-
   glucosylceramide pool + UDP-galactose => H+ + LacCer pool + UDP  (endoplasmic reticulum)
   Genes: GLT8D1 or B4GALT7 or PIGV or PIGB or POMGNT1 or B4GALT1 or UGGT2 or GALNTL5 or GALNT7 or B4GALT2 or A4GNT or B4GALT6 or PIGZ or GLT8D2 or B4GALT4 or GCNT7 or STT3A or UGGT1 or B4GALNT3 or PIGM or OGT or GBGT1 or B3GNT7 or B4GALT5 or B4GALT3 or B3GALT2 or B3GALNT2 or POGLUT1 or STT3B or B4GALNT2 or MGAT5B or B3GNT2 or B3GALT1 or FUT9 or POFUT3 or QTGAL or B3GNT4 or B3GNT5 or B3GNT8 or B3GNT3 or FUT7 or B4GALNT4 or B3GALT5 or B3GLCT or ALG1L1P or FUT4 or POFUT4 or B3GNT6 or GLT6D1 or MGAT4D or B3GNT9 or ALG1L2
   Evidence: PMID 10856719

90. Beta-1, 4 N-Acetylgalactosaminyltransferase, EC 2.4.1.92
   UDP-N-acetyl-D-galactosamine + Galactosyl Glucosyl Ceramide => GA2 + H+ + UDP  (Golgi apparatus)
   Genes: B4GALNT1
   Evidence: PMID 1601877, 8702839

91. Beta-Galactosidase, Lysosomal
   H2O + Ganglioside Gm1 => galactose + GM2  (lysosome)
   Genes: CTSA or GALNS or GLB1 or GM2A or PSAP or NEU1 Closed in the default model.

92. Hexosaminidase A, Lysosomal
   GM2 + H2O => GM3 + N-acetylgalactosamine  (lysosome)
   Genes: HEXB and GM2A and HEXA

93. Sialidase, Lysosomal (Neu1)
   GM3 + H2O => N-acetylneuraminate + Galactosyl Glucosyl Ceramide  (lysosome)
   Genes: CTSA and GALNS and GLB1 and NEU1

94. Beta-Galactosidase, Lysosomal
   H2O + GA1 => galactose + GA2  (lysosome)
   Genes: CTSA or GALNS or GLB1 or GM2A or PSAP or NEU1

95. Hexosaminidase A;Lysosomal Or Hexosaminidase B;Lysosomal
   H2O + GA2 => N-acetylgalactosamine + Galactosyl Glucosyl Ceramide  (lysosome)
   Genes: (HEXB and GM2A and HEXA) or (HEXB and GM2A)

96. Beta-Galactosidase, Lysosomal
   H2O + GD1b => galactose + GD2  (lysosome)
   Genes: GLB1

97. Hexosaminidase A, Lysosomal
   H2O + GD2 => N-acetylgalactosamine + GD3  (lysosome)
   Genes: HEXB and HEXA

98. Alpha-Galactosidase, Lysosomal
   globotriaosylceramide + H2O => galactose + Galactosyl Glucosyl Ceramide  (lysosome)
   Genes: GLA and PSAP Closed in the default model.

99. Sialidase, Cytosol (Neu2)
   GD1a + H2O => N-acetylneuraminate + Ganglioside Gm1  (cytosol)
   Genes: NEU2 Closed in the default model.

100. Sialidase, Cytosol (Neu2)
   H2O + Ganglioside Gm1 => GA1 + N-acetylneuraminate  (cytosol)
   Genes: NEU2 Closed in the default model.

101. Sialidase, Cytosol (Neu2)
   GD1b + H2O => N-acetylneuraminate + Ganglioside Gm1  (cytosol)
   Genes: NEU2 Closed in the default model.

102. Sialidase, Plasma Membrane (Neu3)
   GD1c + H2O => N-acetylneuraminate + GM1b  (extracellular) Closed in the default model.

103. Sialidase, Plasma Membrane (Neu3)
   H2O + GM1b => N-acetylneuraminate + GA1  (extracellular)
   Genes: NEU3 Closed in the default model.

104. Sialidase, Plasma Membrane (Neu3)
   H2O + GD1a => N-acetylneuraminate + Ganglioside Gm1  (extracellular)
   Genes: NEU3 Closed in the default model.

105. Sialidase, Plasma Membrane (Neu3)
   GQ1b + H2O => N-acetylneuraminate + GT1b  (extracellular)
   Genes: NEU3 Closed in the default model.

106. Sialidase, Plasma Membrane (Neu3)
   H2O + GT1b => N-acetylneuraminate + GD1b  (extracellular)
   Genes: NEU3 Closed in the default model.

107. Sialidase, Plasma Membrane (Neu3)
   H2O + GD1b => N-acetylneuraminate + Ganglioside Gm1  (extracellular)
   Genes: NEU3 Closed in the default model.

108. Sialidase, Plasma Membrane (Neu3)
   H2O + GD2 => GM2 + N-acetylneuraminate  (extracellular)
   Genes: NEU3 Closed in the default model.

109. Hexosaminidase A, Plasma Membrane
   H2O + GM2 => N-acetylgalactosamine + GM3  (extracellular)
   Genes: HEXB and GM2A and HEXA

110. Sialidase, Plasma Membrane (Neu3)
   H2O + GM3 => N-acetylneuraminate + Galactosyl Glucosyl Ceramide  (extracellular)
   Genes: NEU3 Closed in the default model.

111. Beta-Galactosidase, Plasma Membrane
   H2O + Galactosyl Glucosyl Ceramide => galactose + glucosylceramide pool  (extracellular)
   Genes: GLB1 Closed in the default model.

112. MAR00766, EC 3.2.1.23
   galactose + glucosylceramide pool => H2O + LacCer pool  (extracellular)
   Genes: LCT or GLB1L or GLB1
   Evidence: PMID 12133002, 4475632, 5810070 Closed in the default model.

113. Beta-Glucosidase, Plasma Membrane (Gba2)
   glucosylceramide pool + H2O => glucose + ceramide pool  (extracellular)
   Genes: GBA2 Closed in the default model.

114. Sphingomyelin Synthase 2
   PC-LD pool + ceramide pool => SM pool + 1,2-diacylglycerol-LD-PC pool  (extracellular)
   Genes: SGMS2 Closed in the default model.

115. Alpha-N-Acetylneuraminate Alpha-2, 8-Sialyltransferase
   GM3 + CMP-N-acetylneuraminate => CMP + H+ + GD3  (extracellular)
   Genes: ST8SIA4 Closed in the default model.

116. Sialidase, Plasma Membrane (Neu3)
   H2O + GD3 => N-acetylneuraminate + GM3  (extracellular)
   Genes: NEU3 Closed in the default model.

117. MAR00735, EC 2.7.8.27
   ceramide pool + PC-LD pool => SM pool + 1,2-diacylglycerol-LD-PC pool  (Golgi apparatus)
   Genes: SGMS2 or SGMS1
   Evidence: PMID 17449912, 14976195, 14685263, 4339164, 4817756 Closed in the default model.

118. MAR08242, EC 3.1.4.12
   H2O + SM pool => ceramide pool + H+ + phosphocholine  (Golgi apparatus)
   Genes: SMPD3 Closed in the default model.

119. Sphingomyelin Synthase
   ceramide pool + PC-LD pool => SM pool + 1,2-diacylglycerol-LD-PC pool  (nucleus) Closed in the default model.

120. Neutral Sphingomyelinase
   H2O + SM pool => H+ + ceramide pool + phosphocholine  (nucleus)
   Genes: SMPD3 Closed in the default model.

Subsystem: Sphingolipid metabolism